# Benzoate degradation - Streptococcus agalactiae GD201008-001 (serotype Ia)
KEGG pathway sgc00362
Organism: Streptococcus agalactiae GD201008-001 (serotype Ia) (Prokaryotes > Bacteria > Bacilli > Streptococcus)
Genes are placed on KEGG's reference pathway by orthology. The organism may not use every step.
Class: Metabolism > Xenobiotics biodegradation and metabolism

Reactions:
Catechol => 2-Hydroxymuconate semialdehyde. Catechol + Oxygen <=> 2-Hydroxymuconate semialdehyde (R00816, EC 1.13.11.2). Catalysed by catechol 2,3-dioxygenase: A964_1926.
2-Hydroxymuconate <=> gamma-Oxalocrotonate (R03966, EC 5.3.2.6). Catalysed by 4-oxalocrotonate tautomerase: A964_1051.
2-Carboxy-2,5-dihydro-5-oxofuran-2-acetate <=> 2-Oxo-2,3-dihydrofuran-5-acetate. 2-Carboxy-2,5-dihydro-5-oxofuran-2-acetate <=> 2-Oxo-2,3-dihydrofuran-5-acetate + CO2 (R03470, EC 4.1.1.44). Catalysed by 4-carboxymuconolactone decarboxylase: pcaC (A964_0435).
(S)-3-Hydroxybutanoyl-CoA => Acetoacetyl-CoA. (S)-3-Hydroxybutanoyl-CoA + NADP+ <=> Acetoacetyl-CoA + NADPH + H+ (R01976, EC 1.1.1.157). Catalysed by 3-hydroxybutyryl-CoA dehydrogenase: paaH (A964_1577).
Acetoacetyl-CoA => Acetyl-CoA. 2 Acetyl-CoA <=> CoA + Acetoacetyl-CoA (R00238, EC 2.3.1.9). Catalysed by acetyl-CoA C-acetyltransferase: atoB (A964_0496).
3-Sulfocatechol => 2-Hydroxymuconate. 3-Sulfocatechol + Oxygen + H2O <=> 2-Hydroxymuconate + Sulfite (R07795, EC 1.13.11.2). Catalysed by catechol 2,3-dioxygenase: A964_1926.
